One subsystem of AGORA2 Staphylococcus aureus subsp aureus VRS6, a genome-scale metabolic model of Staphylococcus aureus subsp aureus VRS6, version 2.01: 10 reactions and 4 genes.

1. DCMP Deaminase, EC 3.5.4.12
   dCMP + H2O + H+ <-> dUMP + Ammonium  (cytosol)
   Genes: MQK_RS12780

2. 5-Nucleotidase (dUMP), EC 3.1.3.5, 3.1.3.89
   dUMP + H2O -> Deoxyuridine + phosphate  (cytosol)
   Genes: MQK_RS18575

3. 5-Nucleotidase (UMP), EC 3.1.3.5
   H2O + UMP -> phosphate + Uridine  (cytosol)
   Genes: MQK_RS18575

4. Pyrimidine-Nucleoside Phosphorylase (Uracil), EC 2.4.2.2, 2.4.2.3
   phosphate + Uridine <-> alpha-D-Ribose 1-phosphate + uracil  (cytosol)
   Genes: MQK_RS15585

5. pyrimidine nucleoside phosphorylase cytosine, EC 2.4.2.2
   cytosine + alpha-D-Ribose 1-phosphate <-> Cytidine + phosphate  (cytosol)
   Genes: MQK_RS15585

6. Cytidine Deaminase, EC 3.5.4.5
   Cytidine + H2O + H+ -> Ammonium + Uridine  (cytosol)
   Genes: MQK_RS12680

7. 5-Nucleotidase (dCMP), EC 3.1.3.5, 3.1.3.89
   dCMP + H2O -> Deoxycytidine + phosphate  (cytosol)
   Genes: MQK_RS18575

8. Deoxycytidine Deaminase, EC 3.5.4.5
   Deoxycytidine + H2O + H+ -> Deoxyuridine + Ammonium  (cytosol)
   Genes: MQK_RS12680

9. 5-Nucleotidase (CMP), EC 3.1.3.5, 3.1.3.91
   CMP + H2O -> Cytidine + phosphate  (cytosol)
   Genes: MQK_RS18575

10. 5-Nucleotidase (dTMP), EC 3.1.3.35, 3.1.3.5, 3.1.3.89
   dTMP + H2O -> phosphate + Thymidine  (cytosol)
   Genes: MQK_RS18575

Subsystem: Pyrimidine catabolism